Fatty Acid Metabolism in an organism or community that the file does not name
Subsystem of Skeletal Muscle ['T3(81363)'] (ACabbia/tissueModels-distance), a genome-scale metabolic model of an organism or community that the file does not name. It holds 18 reactions and 9 genes.
The model file names no subsystems; reactions are grouped by the subsystem or pathway that their identifiers have in BiGG, VMH, KEGG or MetaCyc, so a group may be only a fragment of its pathway.

1. acyl-CoA oxidase (hexadecanoyl-CoA), peroxisomal (ACOAO7p)
   dioxygen + palmitoyl-CoA(4-) → hydrogen peroxide + (E)-hexadec-2-enoyl-CoA(4-)  (peroxisome)
   Genes: HGNC:119

2. aldehyde dehydrogenase (pristanal, NAD) (ALDD21)
   H2O + NAD(1-) + Pristanal c → 2 H+ + NADH(2-) + pristanic acid  (cytoplasm)
   Genes: HGNC:403

3. carnitine dimethyl nonanoyl transferase, revsible, peroxisomal (CSNAT2x)
   (R)-carnitine + 4,8 dimethylnonanoyl-CoA ⇌ coenzyme A(4-) + O-(4,8-dimethylnonanoyl)carnitine  (peroxisome)
   Genes: HGNC:2342 or HGNC:2366

4. acetyl-CoA C-acetyltransferase (octanoyl-CoA), peroxisomal (ACACT4p), EC 2.3.1.16, 2.3.1.9
   3-oxodecanoyl-CoA + coenzyme A(4-) → acetyl-CoA(4-) + octanoyl-CoA(4-)  (peroxisome)
   Genes: HGNC:82

5. carnitine O-acetyltransferase, reverse direction, peroxisomal (CSNATp), EC 2.3.1.7
   acetyl-CoA(4-) + (R)-carnitine ⇌ O-acetyl-L-carnitine + coenzyme A(4-)  (peroxisome)
   Genes: HGNC:2342

6. acetyl-CoA C-acyltransferase (decanoyl-CoA), peroxisomal (ACACT5p), EC 2.3.1.9
   3-oxolauroyl-CoA + coenzyme A(4-) → acetyl-CoA(4-) + decanoyl-CoA(4-)  (peroxisome)
   Genes: HGNC:82

7. acetyl-CoA C-acetyltransferase (dodecanoyl), peroxisomal (ACACT6p), EC 2.3.1.16, 2.3.1.9
   3-oxotetradecanoyl-CoA + coenzyme A(4-) → acetyl-CoA(4-) + lauroyl-CoA(4-)  (peroxisome)
   Genes: HGNC:82

8. acetyl-CoA acyltransferase (tetradecanoyl-CoA), peroxisomal (ACACT7p), EC 2.3.1.155, 2.3.1.16, 2.3.1.9
   3-oxopalmitoyl-CoA(4-) + coenzyme A(4-) → acetyl-CoA(4-) + myristoyl-CoA(4-)  (peroxisome)
   Genes: HGNC:82

9. carnitine O-acetyltransferase, endolasmic reticulum (CSNATer), EC 2.3.1.7
   acetyl-CoA(4-) + (R)-carnitine ⇌ O-acetyl-L-carnitine + coenzyme A(4-)  (endoplasmic reticulum)
   Genes: HGNC:2342

10. carnitine O-aceyltransferase, mitochondrial (CSNATm), EC 2.3.1.7
   O-acetyl-L-carnitine + coenzyme A(4-) ⇌ acetyl-CoA(4-) + (R)-carnitine  (mitochondrion)
   Genes: HGNC:2342

11. dodecenoyl-Coenzyme A delta isomerase (DCIm)
   trans-dodec-2-enoyl-CoA(4-) ⇌ cis-dodec-3-enoyl-CoA(4-)  (mitochondrion)
   Genes: HGNC:14601 or HGNC:2703

12. formyl coa hydrolase (FCOAH), EC 3.1.2.10
   formyl-CoA(4-) + H2O → coenzyme A(4-) + formate + H+  (cytoplasm)

13. fatty-acid--CoA ligase (hexanoate, n-C6:0) (FACOAL60i)
   ATP(4-) + coenzyme A(4-) + hexanoate → AMP(2-) + hexanoyl-CoA(4-) + diphosphate(3-)  (cytoplasm)

14. Malonyl-CoA Decarboxylase cytoplasmic (MCD), EC 4.1.1.9
   H+ + malonyl-CoA(5-) → acetyl-CoA(4-) + CO2  (cytoplasm)
   Genes: HGNC:7150

15. Malonyl-CoA Decarboxylase, mitochondrial (MCDm), EC 4.1.1.9
   H+ + malonyl-CoA(5-) → acetyl-CoA(4-) + CO2  (mitochondrion)
   Genes: HGNC:7150

16. Malonyl-CoA Decarboxylase peroxisomal (MCDp), EC 4.1.1.9
   H+ + malonyl-CoA(5-) → acetyl-CoA(4-) + CO2  (peroxisome)
   Genes: HGNC:7150

17. peroxisomal acyl-CoA thioesterase (PTE3x)
   H2O + pristanoyl-CoA → coenzyme A(4-) + H+ + pristanic acid  (peroxisome)
   Genes: HGNC:18431

18. peroxisomal acyl-CoA thioesterase (PTE4x)
   H2O + phytanoyl-CoA(4-) → coenzyme A(4-) + H+ + phytanate  (peroxisome)
   Genes: HGNC:18431